Phenylalanine, tyrosine and tryptophan biosynthesis in Eubacterium oxidoreducens
Subsystem of 1732.0 (lanl/friendlyNets), a genome-scale metabolic model of Eubacterium oxidoreducens. It holds 21 reactions and 18 genes.
The model file names no subsystems; reactions are grouped by the subsystem or pathway that their identifiers have in BiGG, VMH, KEGG or MetaCyc, so a group may be only a fragment of its pathway.

1. ATP:shikimate 3-phosphotransferase, EC 2.7.1.71
   Shikimate + ATP -> 3-phosphoshikimate + ADP + H+  (cytosol)
   Genes: SDB24883.1 or SDB08598.1

2. Phosphoenolpyruvate:3-phosphoshikimate 5-O-(1-carboxyvinyl)-transferase, EC 2.5.1.19
   Phosphoenolpyruvate + 3-phosphoshikimate <-> Phosphate + 5-O--1-Carboxyvinyl-3-phosphoshikimate  (cytosol)
   Genes: SDB09006.1

3. 5-O-(1-Carboxyvinyl)-3-phosphoshikimate phosphate-lyase (chorismate-forming), EC 4.2.3.5
   5-O--1-Carboxyvinyl-3-phosphoshikimate -> Phosphate + Chorismate  (cytosol)
   Genes: SDB13098.1

4. Chorismate pyruvate-lyase (amino-accepting), EC 4.1.3.27
   Chorismate + L-Glutamine -> Anthranilate + Pyruvate + L-Glutamate + H+  (cytosol)
   Genes: SDB07582.1 and SDB07590.1

5. N-(5-Phospho-D-ribosyl)anthranilate:pyrophosphate phosphoribosyl-transferase, EC 2.4.2.18
   Anthranilate + PRPP -> PPi + H+ + N-5-phosphoribosyl-anthranilate  (cytosol)
   Genes: SDB07636.1

6. N-(5-Phospho-beta-D-ribosyl)anthranilate ketol-isomerase, EC 5.3.1.24
   N-5-phosphoribosyl-anthranilate <-> 1-(2-carboxyphenylamino)-1-deoxyribulose 5-phosphate  (cytosol)
   Genes: SDB07610.1

7. 1-(2-Carboxyphenylamino)-1-deoxy-D-ribulose-5-phosphate carboxy-lyase(cyclizing), EC 4.1.1.48
   H+ + 1-(2-carboxyphenylamino)-1-deoxyribulose 5-phosphate -> H2O + CO2 + Indoleglycerol phosphate  (cytosol)
   Genes: SDB07600.1

8. (1S,2R)-1-C-(indol-3-yl)glycerol 3-phosphate D-glyceraldehyde-3-phosphate-lyase, EC 4.1.2.8, 4.2.1.20
   Indoleglycerol phosphate <-> Glyceraldehyde3-phosphate + indol  (cytosol)
   Genes: SDB07620.1 and SDB07627.1

9. L-serine hydro-lyase (adding indole; L-tryptophan-forming), EC 4.2.1.122, 4.2.1.20
   L-Serine + indol -> L-Tryptophan + H2O  (cytosol)
   Genes: SDB07620.1 and SDB07627.1

10. Chorismate pyruvatemutase, EC 5.4.99.5
   Chorismate -> Prephenate  (cytosol)
   Genes: SDB10113.1 or SDB10113.1

11. Prephenate:NAD+ oxidoreductase(decarboxylating), EC 1.3.1.12
   Prephenate + NAD -> p-hydroxyphenylpyruvate + NADH + CO2  (cytosol)
   Genes: SDB09006.1 or SDB09012.1

12. Prephenate:NADP+ oxidoreductase(decarboxylating), EC 1.3.1.13
   NADP + Prephenate -> NADPH + CO2 + p-hydroxyphenylpyruvate  (cytosol)
   Genes: SDB09012.1

13. prephenate hydro-lyase (decarboxylating; phenylpyruvate-forming), EC 4.2.1.51, 4.2.1.91
   H+ + Prephenate -> Phenylpyruvate + H2O + CO2  (cytosol)
   Genes: SDB10113.1 or SDB10113.1

14. chorismate pyruvate-lyase (amino-accepting; anthranilate-forming), EC 4.1.3.27
   NH3 + Chorismate -> H2O + Pyruvate + H+ + Anthranilate  (cytosol)
   Genes: SDB07582.1 and SDB07590.1

15. Shikimate:NADP+ 3-oxidoreductase, EC 1.1.1.25, 1.1.1.282
   NADP + Shikimate <-> 3-Dehydroshikimate + NADPH + H+  (cytosol)
   Genes: SDB08581.1

16. shikimate:NAD+ 3-oxidoreductase, EC 1.1.1.-, 1.1.1.282
   NAD + Shikimate <-> NADH + H+ + 3-Dehydroshikimate  (cytosol)
   Genes: SDB08581.1

17. L-quinate:NAD+ 3-oxidoreductase, EC 1.1.1.24, 1.1.1.282
   Quinate + NAD <-> NADH + H+ + 5-Dehydroquinate  (cytosol)
   Genes: SDB08581.1

18. 3-Dehydroquinate hydro-lyase, EC 4.2.1.10
   5-Dehydroquinate -> H2O + 3-Dehydroshikimate  (cytosol)
   Genes: SDB08590.1

19. L-quinate:NADP+ 3-oxidoreductase, EC 1.1.1.282
   NADP + Quinate <-> NADPH + H+ + 5-Dehydroquinate  (cytosol)
   Genes: SDB08581.1

20. Phosphoenolpyruvate:D-erythrose-4-phosphate C-(1-carboxyvinyl)transferase (phosphate hydrolysing, 2-carboxy-2-oxoethyl-forming), EC 2.5.1.54, 4.1.2.15
   H2O + Phosphoenolpyruvate + D-Erythrose4-phosphate -> Phosphate + DAHP  (cytosol)
   Genes: SDB08570.1 or SDB10230.1

21. 2-Dehydro-3-deoxy-D-arabino-heptonate 7-phosphate phosphate-lyase (cyclyzing), EC 4.2.3.4
   DAHP -> 5-Dehydroquinate + Phosphate  (cytosol)
   Genes: SDB09290.1